Atrazine degradation in Halomicrobium mukohataei (strain ATCC 700874 / DSM 12286 / JCM 9738 / NCIMB 13541)
Subsystem of Path2Models BMID000000141790, a genome-scale metabolic model of Halomicrobium mukohataei (strain ATCC 700874 / DSM 12286 / JCM 9738 / NCIMB 13541). It holds 1 reaction and 1 gene.
The model assigns no subsystems; reactions are grouped by the KEGG pathway of their KEGG reaction, so a group may be only a fragment of its pathway. Arrows are two-way because the pipeline did not curate directions.

reaction | equation | compartment | EC | gene rule | PMID
R05572 | H2O + deisopropylatrazine <=> H(+) + Cl(-) + 4-amino-6-(ethylamino)-1,3,5-triazin-2-ol | intracellular | 3.8.1.- | MetaCyc_GCKD_2120_MONOMER | -